Fluorobenzoate degradation in Salmonella enterica subsp enterica serovar Typhimurium str STm8
Subsystem of AGORA2 Salmonella enterica subsp enterica serovar Typhimurium str STm8, a genome-scale metabolic model of Salmonella enterica subsp enterica serovar Typhimurium str STm8, version 2.01. It holds 3 reactions and 1 gene.

- 3-Fluorocyclohexadiene-cis,cis-1,2-diol-1-carboxylate + Nicotinamide adenine dinucleotide -> 3-Fluorocatechol + Carbon dioxide + Nicotinamide adenine dinucleotide - reduced in the cytosol. 3-fluorocyclohexadiene-cis,cis-1,2-diol-1-carboxylate:NAD+oxidoreductase (decarboxylating), encoded by WP_000145522.1.
- 4-Fluorocyclohexadiene-cis,cis-1,2-diol-1-carboxylate + Nicotinamide adenine dinucleotide <-> 4-Fluorocatechol + Carbon dioxide + Nicotinamide adenine dinucleotide - reduced in the cytosol. 4-fluorocyclohexadiene-cis,cis-1,2-diol-1-carboxylate:NAD+oxidoreductase (decarboxylating), encoded by WP_000145522.1.
- 5-Fluorocyclohexadiene-cis,cis-1,2-diol-1-carboxylate + Nicotinamide adenine dinucleotide <-> 4-Fluorocatechol + Carbon dioxide + Nicotinamide adenine dinucleotide - reduced in the cytosol. 5-Fluorocyclohexadiene-cis,cis-1,2-diol-1-carboxylate:NAD+oxidoreductase (decarboxylating), encoded by WP_000145522.1.